A KEGG organism pathway
Organism: Leptotrichia wadei (Prokaryotes > Bacteria > Fusobacteriota > Leptotrichia)
The steps and any description are KEGG's general ones. This genome's genes are matched to them by orthology.
Only part of this genome's gene assignments is listed here.

## Reaction sequence 1
(1) D-Fructose 6-phosphate + D-Glyceraldehyde 3-phosphate <=> D-Erythrose 4-phosphate + D-Xylulose 5-phosphate (R01067, EC 2.2.1.1). Catalysed by transketolase: JCM16777_1503, JCM16777_1504, JCM16777_1831, tkt (JCM16777_1832).
(2) D-Erythrose 4-phosphate + D-Fructose 6-phosphate <=> Sedoheptulose 7-phosphate + D-Glyceraldehyde 3-phosphate. Sedoheptulose 7-phosphate + D-Glyceraldehyde 3-phosphate <=> D-Erythrose 4-phosphate + D-Fructose 6-phosphate (R08575, EC 2.2.1.2). Catalysed by transaldolase: JCM16777_2088.
(3) Sedoheptulose 7-phosphate + D-Glyceraldehyde 3-phosphate <=> D-Ribose 5-phosphate + D-Xylulose 5-phosphate (R01641, EC 2.2.1.1). Catalysed by transketolase: JCM16777_1503, JCM16777_1504, JCM16777_1831, tkt.
(4) D-Xylulose 5-phosphate <=> D-Ribulose 5-phosphate. D-Ribulose 5-phosphate <=> D-Xylulose 5-phosphate (R01529, EC 5.1.3.1). Catalysed by ribulose-phosphate 3-epimerase: JCM16777_0291.
(5) D-Ribulose 5-phosphate <=> D-Ribose 5-phosphate. D-Ribose 5-phosphate <=> D-Ribulose 5-phosphate (R01056, EC 5.3.1.6). Catalysed by ribose 5-phosphate isomerase B: JCM16777_0803, rpiB2 (JCM16777_1209).

## Reaction sequence 2
(1) Acetyl-CoA <=> Acetyl phosphate. Acetyl-CoA + Orthophosphate <=> CoA + Acetyl phosphate (R00230, EC 2.3.1.8). Catalysed by phosphate acetyltransferase: JCM16777_0181.
(2) Acetyl phosphate <=> Acetate. ATP + Acetate <=> ADP + Acetyl phosphate (R00315, EC 2.7.2.1). Catalysed by acetate kinase: JCM16777_0182.

## Reaction sequence 3 (genes listed for only part of it)
(1) CO2 + D-Ribulose 1,5-bisphosphate <=> 3-Phospho-D-glycerate. Reaction R00024.
(2) 3-Phospho-D-glycerate <=> 3-Phospho-D-glyceroyl phosphate. ATP + 3-Phospho-D-glycerate <=> ADP + 3-Phospho-D-glyceroyl phosphate (R01512, EC 2.7.2.3). Catalysed by phosphoglycerate kinase: pgk (JCM16777_2032).
(3) 3-Phospho-D-glyceroyl phosphate <=> D-Glyceraldehyde 3-phosphate. D-Glyceraldehyde 3-phosphate + Orthophosphate + NAD+ <=> 3-Phospho-D-glyceroyl phosphate + NADH + H+ (R01061, EC 1.2.1.12). Catalysed by glyceraldehyde 3-phosphate dehydrogenase (phosphorylating): JCM16777_0105.
(4) D-Glyceraldehyde 3-phosphate <=> Glycerone phosphate (R01015, EC 5.3.1.1). Catalysed by triosephosphate isomerase (TIM): JCM16777_0229.
(5) D-Glyceraldehyde 3-phosphate + Glycerone phosphate <=> D-Fructose 1,6-bisphosphate. D-Fructose 1,6-bisphosphate <=> Glycerone phosphate + D-Glyceraldehyde 3-phosphate (R01068, EC 4.1.2.13). Catalysed by fructose-bisphosphate aldolase, class I: fda (JCM16777_1686); fructose-bisphosphate aldolase, class II: JCM16777_1873.
(6) D-Fructose 1,6-bisphosphate <=> D-Fructose 6-phosphate. Reaction R00762.
(7) D-Fructose 6-phosphate + D-Glyceraldehyde 3-phosphate <=> D-Erythrose 4-phosphate + D-Xylulose 5-phosphate. Reaction R01067 (JCM16777_1503, JCM16777_1504, JCM16777_1831, tkt), as in step 1 of reaction sequence 1.
(8) D-Erythrose 4-phosphate + Glycerone phosphate <=> Sedoheptulose 1,7-bisphosphate. Sedoheptulose 1,7-bisphosphate <=> Glycerone phosphate + D-Erythrose 4-phosphate (R01829, EC 4.1.2.13). Catalysed by fructose-bisphosphate aldolase, class I: fda; fructose-bisphosphate aldolase, class II: JCM16777_1873.
(9) From the product of step 7: D-Erythrose 4-phosphate + D-Fructose 6-phosphate <=> Sedoheptulose 7-phosphate + D-Glyceraldehyde 3-phosphate. Reaction R08575 (JCM16777_2088), as in step 2 of reaction sequence 1.
(10) From the product of step 8: Sedoheptulose 1,7-bisphosphate <=> Sedoheptulose 7-phosphate. Reaction R01845.
(11) Sedoheptulose 7-phosphate + D-Glyceraldehyde 3-phosphate <=> D-Ribose 5-phosphate + D-Xylulose 5-phosphate. Reaction R01641 (JCM16777_1503, JCM16777_1504, JCM16777_1831, tkt), as in step 3 of reaction sequence 1.
(12) D-Ribose 5-phosphate <=> D-Ribulose 5-phosphate. Reaction R01056 (JCM16777_0803, rpiB2), as in step 5 of reaction sequence 1.
(13) From the product of step 11: D-Xylulose 5-phosphate <=> D-Ribulose 5-phosphate. Reaction R01529 (JCM16777_0291), as in step 4 of reaction sequence 1.
(14) D-Ribulose 5-phosphate <=> D-Ribulose 1,5-bisphosphate. Reaction R01523.

## Reaction sequence 4 (genes listed for only part of it)
(1) beta-D-Glucose 6-phosphate <=> D-Glucono-1,5-lactone 6-phosphate. Reaction R02736 or R10907.
(2) D-Glucono-1,5-lactone 6-phosphate <=> 6-Phospho-D-gluconate. Reaction R02035.
(3) 6-Phospho-D-gluconate <=> D-Ribulose 5-phosphate. Reaction R01528 or R10221.
(4) D-Ribulose 5-phosphate <=> D-Xylulose 5-phosphate. Reaction R01529 (JCM16777_0291), as in step 4 of reaction sequence 1.
(5) From the product of step 3: D-Ribulose 5-phosphate <=> D-Ribose 5-phosphate. Reaction R01056 (JCM16777_0803, rpiB2), as in step 5 of reaction sequence 1.
(6) D-Ribose 5-phosphate + D-Xylulose 5-phosphate <=> Sedoheptulose 7-phosphate + D-Glyceraldehyde 3-phosphate. Reaction R01641 (JCM16777_1503, JCM16777_1504, JCM16777_1831, tkt), as in step 3 of reaction sequence 1.
(7) Sedoheptulose 7-phosphate + D-Glyceraldehyde 3-phosphate <=> D-Erythrose 4-phosphate + D-Fructose 6-phosphate. Reaction R08575 (JCM16777_2088), as in step 2 of reaction sequence 1.
(8) D-Erythrose 4-phosphate + D-Xylulose 5-phosphate <=> D-Fructose 6-phosphate + D-Glyceraldehyde 3-phosphate. Reaction R01067 (JCM16777_1503, JCM16777_1504, JCM16777_1831, tkt), as in step 1 of reaction sequence 1.
(9) D-Fructose 6-phosphate <=> alpha-D-Glucose 6-phosphate. alpha-D-Glucose 6-phosphate <=> D-Fructose 6-phosphate (R13199, EC 5.3.1.9). Catalysed by glucose-6-phosphate isomerase: pgi (JCM16777_2053).
(10) alpha-D-Glucose 6-phosphate <=> beta-D-Glucose 6-phosphate (R02739, EC 5.3.1.9). Catalysed by glucose-6-phosphate isomerase: pgi.

## Reaction sequence 5 (genes listed for only part of it)
(1) Phosphoenolpyruvate <=> Oxaloacetate. Orthophosphate + Oxaloacetate <=> H2O + Phosphoenolpyruvate + CO2 (R00345, EC 4.1.1.31). Catalysed by phosphoenolpyruvate carboxylase: ppc (JCM16777_1768).
(2) Oxaloacetate <=> L-Aspartate. Reaction R00355.
(3) L-Aspartate <=> Oxaloacetate. Reaction R00355.
(4) Oxaloacetate <=> Phosphoenolpyruvate. ATP + Oxaloacetate <=> ADP + Phosphoenolpyruvate + CO2 (R00341, EC 4.1.1.49). Catalysed by phosphoenolpyruvate carboxykinase (ATP): JCM16777_0146.

## Further reactions
  Acetyl-CoA <=> Malonyl-CoA. ATP + Acetyl-CoA + HCO3- <=> ADP + Orthophosphate + Malonyl-CoA (R00742, EC 6.4.1.2). Catalysed by acetyl-CoA carboxylase, biotin carboxylase subunit: JCM16777_1531; acetyl-CoA carboxylase carboxyl transferase subunit alpha: accA (JCM16777_1664); acetyl-CoA carboxylase carboxyl transferase subunit beta: accD (JCM16777_1665); acetyl-CoA carboxylase biotin carboxyl carrier protein: JCM16777_0205, JCM16777_1530.
  Acetaldehyde <=> Acetyl-CoA. Acetaldehyde + CoA + NAD+ <=> Acetyl-CoA + NADH + H+ (R00228, EC 1.2.1.10). Catalysed by acetaldehyde dehydrogenase / alcohol dehydrogenase: JCM16777_1767.
  Acetyl-CoA <=> Pyruvate. 2 Reduced ferredoxin + Acetyl-CoA + CO2 + 2 H+ <=> 2 Oxidized ferredoxin + Pyruvate + CoA (R01196, EC 1.2.7.1). Catalysed by pyruvate-ferredoxin/flavodoxin oxidoreductase: JCM16777_1743.
  Acetyl-CoA <=> Pyruvate. Pyruvate + CoA + Oxidized flavodoxin <=> Acetyl-CoA + CO2 + Reduced flavodoxin (R10866, EC 1.2.8.1). Catalysed by pyruvate-ferredoxin/flavodoxin oxidoreductase: JCM16777_1743.
  Isocitrate <=> cis-Aconitate. Isocitrate <=> cis-Aconitate + H2O (R01900, EC 4.2.1.3). Catalysed by aconitate hydratase A / 2-methylisocitrate dehydratase: leuC_2 (JCM16777_1234).
  cis-Aconitate <=> Citrate. Citrate <=> cis-Aconitate + H2O (R01325, EC 4.2.1.3). Catalysed by aconitate hydratase A / 2-methylisocitrate dehydratase: leuC_2.
  Oxaloacetate + Acetyl-CoA <=> Citrate. Citrate + CoA <=> Acetyl-CoA + H2O + Oxaloacetate (R00351, EC 2.3.3.5). Catalysed by 2-methylcitrate synthase: gltA (JCM16777_1232).
  2-Oxoglutarate <=> L-Glutamate. L-Glutamate + NADP+ + H2O <=> 2-Oxoglutarate + Ammonia + NADPH + H+ (R00248, EC 1.4.1.13). Catalysed by glutamate synthase (NADPH) large chain: JCM16777_0638; glutamate synthase (NADPH) small chain: JCM16777_0639.
  Glycine <=> L-Serine. 5,10-Methylenetetrahydrofolate + Glycine + H2O <=> Tetrahydrofolate + L-Serine (R00945, EC 2.1.2.1). Catalysed by glycine hydroxymethyltransferase: glyA (JCM16777_1168).
  2-Phospho-D-glycerate <=> Phosphoenolpyruvate. 2-Phospho-D-glycerate <=> Phosphoenolpyruvate + H2O (R00658, EC 4.2.1.11). Catalysed by enolase 1/2/3: eno (JCM16777_0253).
  Formate + Tetrahydrofolate <=> 10-Formyltetrahydrofolate. Tetrahydrofolate + Formate + ATP <=> ADP + Orthophosphate + 10-Formyltetrahydrofolate (R00943, EC 6.3.4.3). Catalysed by formate--tetrahydrofolate ligase: fhs (JCM16777_1691).
  10-Formyltetrahydrofolate <=> 5,10-Methenyltetrahydrofolate. 5,10-Methenyltetrahydrofolate + H2O <=> 10-Formyltetrahydrofolate + H+ (R01655, EC 3.5.4.9). Catalysed by methylenetetrahydrofolate dehydrogenase (NADP+) / methenyltetrahydrofolate cyclohydrolase: JCM16777_0204.
  5,10-Methenyltetrahydrofolate <=> 5,10-Methylenetetrahydrofolate. 5,10-Methylenetetrahydrofolate + NADP+ <=> 5,10-Methenyltetrahydrofolate + NADPH (R01220, EC 1.5.1.5). Catalysed by methylenetetrahydrofolate dehydrogenase (NADP+) / methenyltetrahydrofolate cyclohydrolase: JCM16777_0204.
  5,10-Methylenetetrahydrofolate <=> 5-Methyltetrahydrofolate. 5-Methyltetrahydrofolate + NAD+ <=> 5,10-Methylenetetrahydrofolate + NADH + H+ (R07168, EC 1.5.1.54). Catalysed by methylenetetrahydrofolate reductase (NADH): metF (JCM16777_1637).
  L-Aspartate <=> 4-Phospho-L-aspartate. ATP + L-Aspartate <=> ADP + 4-Phospho-L-aspartate (R00480, EC 2.7.2.4). Catalysed by aspartate kinase: JCM16777_0987, lysC_2 (JCM16777_1307).
  4-Phospho-L-aspartate <=> L-Aspartate 4-semialdehyde. L-Aspartate 4-semialdehyde + Orthophosphate + NADP+ <=> 4-Phospho-L-aspartate + NADPH + H+ (R02291, EC 1.2.1.11). Catalysed by aspartate-semialdehyde dehydrogenase: JCM16777_0678.
  Ascorbate <=> L-Ascorbate 6-phosphate. Protein N(pi)-phospho-L-histidine + Ascorbate <=> Protein histidine + L-Ascorbate 6-phosphate (R07671, EC 2.7.1.194). Catalysed by ascorbate PTS system EIIA or EIIAB component: JCM16777_1507; ascorbate PTS system EIIB component: ptxB (JCM16777_1506); ascorbate PTS system EIIC component: JCM16777_1505.
  D-Fructose 6-phosphate <=> D-Fructose 1,6-bisphosphate. ATP + D-Fructose 6-phosphate <=> ADP + D-Fructose 1,6-bisphosphate (R00756, EC 2.7.1.11). Catalysed by 6-phosphofructokinase 1: JCM16777_0766.
  Sulfate <=> Adenylyl sulfate. ATP + Sulfate <=> Diphosphate + Adenylyl sulfate (R00529, EC 2.7.7.4). Catalysed by sulfate adenylyltransferase subunit 1: JCM16777_1747; sulfate adenylyltransferase subunit 2: JCM16777_1748.
  Sulfite <=> Hydrogen sulfide. Hydrogen sulfide + 3 NADP+ + 3 H2O <=> Sulfite + 3 NADPH + 3 H+ (R00858, EC 1.8.1.2). Catalysed by anaerobic sulfite reductase subunit C: asrC (JCM16777_1018); anaerobic sulfite reductase subunit A: asrA (JCM16777_1016); anaerobic sulfite reductase subunit B: asrB (JCM16777_1017).
  Sulfite <=> Hydrogen sulfide. Hydrogen sulfide + 6 Oxidized ferredoxin + 3 H2O <=> Sulfite + 6 Reduced ferredoxin + 6 H+ (R00859, EC 1.8.7.1). Catalysed by sulfite reductase (ferredoxin): JCM16777_1752.
  Adenylyl sulfate <=> Sulfite. AMP + Sulfite + FAD <=> Adenylyl sulfate + FADH2 (R08553, EC 1.8.99.2). Catalysed by adenylylsulfate reductase, subunit A: JCM16777_1750; adenylylsulfate reductase, subunit B: JCM16777_1749.
  (Z)-But-2-ene-1,2,3-tricarboxylate <=> (2S,3R)-3-Hydroxybutane-1,2,3-tricarboxylate. (2S,3R)-3-Hydroxybutane-1,2,3-tricarboxylate <=> (Z)-But-2-ene-1,2,3-tricarboxylate + H2O (R04425, EC 4.2.1.99). Catalysed by aconitate hydratase A / 2-methylisocitrate dehydratase: leuC_2.
  Pyruvate <=> Phosphoenolpyruvate. ATP + Pyruvate <=> ADP + Phosphoenolpyruvate (R00200, EC 2.7.1.40). Catalysed by pyruvate kinase: JCM16777_0767.
  Pyruvate <=> Acetyl-CoA. Pyruvate + CoA + NAD+ <=> Acetyl-CoA + CO2 + NADH + H+ (R00209, EC 1.2.1.104). Catalysed by pyruvate dehydrogenase E1 component subunit alpha: JCM16777_0427; pyruvate dehydrogenase E1 component subunit beta: JCM16777_0428; dihydrolipoyl dehydrogenase: lpdA (JCM16777_0430); pyruvate dehydrogenase E2 component (dihydrolipoyllysine-residue acetyltransferase): JCM16777_0429.
  Pyruvate <=> Acetyl-CoA. Acetyl-CoA + Formate <=> CoA + Pyruvate (R00212, EC 2.3.1.54). Catalysed by formate C-acetyltransferase: pflB (JCM16777_1841).
  L-Glutamate <=> L-Glutamine. 2 L-Glutamate + NADP+ <=> L-Glutamine + 2-Oxoglutarate + NADPH + H+ (R00114, EC 1.4.1.13). Catalysed by glutamate synthase (NADPH) large chain: JCM16777_0638; glutamate synthase (NADPH) small chain: JCM16777_0639.
  L-Glutamate <=> 2-Oxoglutarate. L-Glutamate + NAD+ + H2O <=> 2-Oxoglutarate + Ammonia + NADH + H+ (R00243, EC 1.4.1.2). Catalysed by glutamate dehydrogenase: JCM16777_0300.
  2-Oxoglutarate <=> Succinyl-CoA. 2-Oxoglutarate + CoA + NAD+ <=> Succinyl-CoA + CO2 + NADH + H+ (R08549, EC 1.2.1.105). Catalysed by dihydrolipoyl dehydrogenase: lpdA.
  L-Glutamate <=> L-Glutamyl-tRNA(Glu). tRNA(Glu) + L-Glutamate + ATP <=> L-Glutamyl-tRNA(Glu) + Diphosphate + AMP (R05578, EC 6.1.1.17). Catalysed by glutamyl-tRNA synthetase: JCM16777_0842.
  L-Glutamyl-tRNA(Glu) <=> (S)-4-Amino-5-oxopentanoate. L-Glutamyl-tRNA(Glu) + NADPH + H+ <=> (S)-4-Amino-5-oxopentanoate + tRNA(Glu) + NADP+ (R04109, EC 1.2.1.70). Catalysed by glutamyl-tRNA reductase: JCM16777_0066.
  (S)-4-Amino-5-oxopentanoate <=> 5-Aminolevulinate. 5-Aminolevulinate <=> (S)-4-Amino-5-oxopentanoate (R02272, EC 5.4.3.8). Catalysed by glutamate-1-semialdehyde 2,1-aminomutase: JCM16777_1735.
  5-Aminolevulinate <=> Porphobilinogen. 2 5-Aminolevulinate <=> Porphobilinogen + 2 H2O (R00036, EC 4.2.1.24). Catalysed by porphobilinogen synthase: JCM16777_1729.
  Porphobilinogen <=> Hydroxymethylbilane. 4 Porphobilinogen + H2O <=> Hydroxymethylbilane + 4 Ammonia (R00084, EC 2.5.1.61). Catalysed by hydroxymethylbilane synthase: hemC (JCM16777_0067).
  Hydroxymethylbilane <=> Uroporphyrinogen III. Hydroxymethylbilane <=> Uroporphyrinogen III + H2O (R03165, EC 4.2.1.75). Catalysed by uroporphyrinogen III methyltransferase / synthase: JCM16777_0068.
  Uroporphyrinogen III <=> Precorrin 2. 2 S-Adenosyl-L-methionine + Uroporphyrinogen III <=> 2 S-Adenosyl-L-homocysteine + Precorrin 2 (R03194, EC 2.1.1.107). Catalysed by uroporphyrinogen III methyltransferase / synthase: JCM16777_0068.
  Isocitrate <=> 2-Oxoglutarate. Isocitrate + NAD+ <=> 2-Oxoglutarate + CO2 + NADH + H+ (R00709, EC 1.1.1.41). Catalysed by isocitrate dehydrogenase (NAD+): icd (JCM16777_1233).
  3-Phospho-D-glycerate <=> 3-Phosphonooxypyruvate. 3-Phospho-D-glycerate + NAD+ <=> 3-Phosphonooxypyruvate + NADH + H+ (R01513, EC 1.1.1.95). Catalysed by D-3-phosphoglycerate dehydrogenase / 2-oxoglutarate reductase: serA (JCM16777_1325).
  D-Glyceraldehyde 3-phosphate <=> 3-Phospho-D-glycerate. D-Glyceraldehyde 3-phosphate + NADP+ + H2O <=> 3-Phospho-D-glycerate + NADPH + H+ (R01058, EC 1.2.1.9). Catalysed by glyceraldehyde-3-phosphate dehydrogenase (NADP+): JCM16777_0276.
  D-Ribose 5-phosphate <=> 5-Phospho-alpha-D-ribose 1-diphosphate. ATP + D-Ribose 5-phosphate <=> AMP + 5-Phospho-alpha-D-ribose 1-diphosphate (R01049, EC 2.7.6.1). Catalysed by ribose-phosphate pyrophosphokinase: JCM16777_0357.
  Glutaconyl-1-CoA <=> Crotonoyl-CoA. Glutaconyl-1-CoA <=> Crotonoyl-CoA + CO2 (R03028, EC 1.3.8.6, 7.2.4.5). Catalysed by carboxybiotin decarboxylase: JCM16777_0151; glutaconyl-CoA/methylmalonyl-CoA decarboxylase subunit gamma: JCM16777_0150; glutaconyl-CoA/methylmalonyl-CoA decarboxylase subunit delta: JCM16777_0149.
  L-Serine <=> O-Acetyl-L-serine. L-Serine + Acetyl-CoA <=> O-Acetyl-L-serine + CoA (R00586, EC 2.3.1.30). Catalysed by serine O-acetyltransferase: JCM16777_0120.
  Hydrogen sulfide + O-Acetyl-L-serine <=> Acetate + L-Cysteine. O-Acetyl-L-serine + Hydrogen sulfide <=> L-Cysteine + Acetate (R00897, EC 2.5.1.47). Catalysed by cysteine synthase: JCM16777_0121.
  L-Serine <=> 5,10-Methylenetetrahydromethanopterin. L-Serine + 5,6,7,8-Tetrahydromethanopterin <=> 5,10-Methylenetetrahydromethanopterin + Glycine + H2O (R09099, EC 2.1.2.1). Catalysed by glycine hydroxymethyltransferase: glyA.
  2-Phospho-D-glycerate <=> 3-Phospho-D-glycerate (R01518, EC 5.4.2.11, 5.4.2.12). Catalysed by 2,3-bisphosphoglycerate-dependent phosphoglycerate mutase: JCM16777_0354; 2,3-bisphosphoglycerate-independent phosphoglycerate mutase: gpmI (JCM16777_1595).
  alpha-D-Glucose 6-phosphate <=> beta-D-Fructose 6-phosphate (R02740, EC 5.3.1.9). Catalysed by glucose-6-phosphate isomerase: pgi.
  L-Aspartate 4-semialdehyde <=> (2S,4S)-4-Hydroxy-2,3,4,5-tetrahydrodipicolinate. L-Aspartate 4-semialdehyde + Pyruvate <=> (2S,4S)-4-Hydroxy-2,3,4,5-tetrahydrodipicolinate + H2O (R10147, EC 4.3.3.7). Catalysed by 4-hydroxy-tetrahydrodipicolinate synthase: dapA (JCM16777_1304).
  Ammonia <=> L-Glutamine. ATP + L-Glutamate + Ammonia <=> ADP + Orthophosphate + L-Glutamine (R00253, EC 6.3.1.2). Catalysed by glutamine synthetase: JCM16777_0637.
  3'-Phosphoadenylyl sulfate <=> Adenylyl sulfate. 3'-Phosphoadenylyl sulfate + H2O <=> Adenylyl sulfate + Orthophosphate (R00508, EC 3.1.3.7). Catalysed by bifunctional oligoribonuclease and PAP phosphatase NrnA: JCM16777_0448.
  Hydrogen sulfide <=> Sulfite. Sulfite + 3 NADH + 3 H+ <=> Hydrogen sulfide + 3 NAD+ + 3 H2O (R10146). Catalysed by anaerobic sulfite reductase subunit C: asrC; anaerobic sulfite reductase subunit A: asrA; anaerobic sulfite reductase subunit B: asrB.
  D-Glucose 1-phosphate <=> UDP-glucose. UTP + D-Glucose 1-phosphate <=> Diphosphate + UDP-glucose (R00289, EC 2.7.7.9). Catalysed by UTP--glucose-1-phosphate uridylyltransferase: JCM16777_0141, gtaB_2 (JCM16777_1145).
  UDP-glucose <=> UDP-glucuronate. UDP-glucose + H2O + 2 NAD+ <=> UDP-glucuronate + 2 NADH + 2 H+ (R00286, EC 1.1.1.22). Catalysed by UDPglucose 6-dehydrogenase: rkpK (JCM16777_1240).
  (R)-Lactate <=> Pyruvate. (R)-Lactate + NAD+ <=> Pyruvate + NADH + H+ (R00704, EC 1.1.1.28). Catalysed by D-lactate dehydrogenase: JCM16777_0989.
  Ethanol <=> Acetaldehyde. Ethanol + NAD+ <=> Acetaldehyde + NADH + H+ (R00754, EC 1.1.1.1). Catalysed by acetaldehyde dehydrogenase / alcohol dehydrogenase: JCM16777_1767; alcohol dehydrogenase, propanol-preferring: JCM16777_0583.
  D-Fructose 1-phosphate <=> Glycerone phosphate. D-Fructose 1-phosphate <=> Glycerone phosphate + D-Glyceraldehyde (R02568, EC 4.1.2.13). Catalysed by fructose-bisphosphate aldolase, class I: fda; fructose-bisphosphate aldolase, class II: JCM16777_1873.
  beta-D-Glucose <=> beta-D-Glucose 6-phosphate. ATP + beta-D-Glucose <=> ADP + beta-D-Glucose 6-phosphate (R01600, EC 2.7.1.2). Catalysed by glucokinase: glcK (JCM16777_1226).
  alpha-D-Glucose <=> alpha-D-Glucose 6-phosphate. ATP + alpha-D-Glucose <=> ADP + alpha-D-Glucose 6-phosphate (R01786, EC 2.7.1.2). Catalysed by glucokinase: glcK.
  D-Glucose 1-phosphate <=> alpha-D-Glucose 6-phosphate (R00959, EC 5.4.2.2). Catalysed by phosphoglucomutase: JCM16777_1918.
  Butanal <=> Butanoyl-CoA. Butanal + CoA + NAD+ <=> Butanoyl-CoA + NADH + H+ (R01172, EC 1.2.1.10). Catalysed by acetaldehyde dehydrogenase / alcohol dehydrogenase: JCM16777_1767.
  Butanoyl-CoA <=> Crotonoyl-CoA. Butanoyl-CoA + NAD+ <=> Crotonoyl-CoA + NADH + H+ (R01171, EC 1.3.1.44). Catalysed by enoyl-[acyl-carrier protein] reductase / trans-2-enoyl-CoA reductase (NAD+): fabV (JCM16777_1291).
  L-Homoserine <=> O-Phospho-L-homoserine. ATP + L-Homoserine <=> ADP + O-Phospho-L-homoserine (R01771, EC 2.7.1.39). Catalysed by homoserine kinase: thrB (JCM16777_1323).
  O-Phospho-L-homoserine <=> L-Threonine. O-Phospho-L-homoserine + H2O <=> L-Threonine + Orthophosphate (R01466, EC 4.2.3.1). Catalysed by threonine synthase: JCM16777_0967.
  L-Homoserine <=> L-Aspartate 4-semialdehyde. L-Homoserine + NAD+ <=> L-Aspartate 4-semialdehyde + NADH + H+ (R01773, EC 1.1.1.3). Catalysed by homoserine dehydrogenase: JCM16777_0986.
  L-Homoserine <=> L-Aspartate 4-semialdehyde. L-Homoserine + NADP+ <=> L-Aspartate 4-semialdehyde + NADPH + H+ (R01775, EC 1.1.1.3). Catalysed by homoserine dehydrogenase: JCM16777_0986.
  L-Homoserine <=> O-Succinyl-L-homoserine. Succinyl-CoA + L-Homoserine <=> CoA + O-Succinyl-L-homoserine (R01777, EC 2.3.1.46). Catalysed by homoserine O-succinyltransferase/O-acetyltransferase: JCM16777_1357.
  Pectate <=> 4-(4-Deoxy-alpha-D-gluc-4-enuronosyl)-D-galacturonate. Pectate <=> 4-(4-Deoxy-alpha-D-gluc-4-enuronosyl)-D-galacturonate + Pectate (R02361, EC 4.2.2.2). Catalysed by pectate lyase: JCM16777_1285.
  (S)-Lactate <=> (S)-Malate. (S)-Malate <=> (S)-Lactate + CO2 (R11074, EC 4.1.1.101). Catalysed by malolactic enzyme: mleS (JCM16777_1208).
  LL-2,6-Diaminoheptanedioate <=> meso-2,6-Diaminoheptanedioate (R02735, EC 5.1.1.7). Catalysed by diaminopimelate epimerase: dapF (JCM16777_1305).
  meso-2,6-Diaminoheptanedioate <=> L-Lysine. meso-2,6-Diaminoheptanedioate <=> L-Lysine + CO2 (R00451, EC 4.1.1.20). Catalysed by diaminopimelate decarboxylase: lysA (JCM16777_1308).
  D-Fructose <=> D-Fructose 1-phosphate. Protein N(pi)-phospho-L-histidine + D-Fructose <=> Protein histidine + D-Fructose 1-phosphate (R03232, EC 2.7.1.202). Catalysed by fructose PTS system EIIBC or EIIC component: JCM16777_0579.
  2-Carboxy-2,5-dihydro-5-oxofuran-2-acetate <=> 2-Oxo-2,3-dihydrofuran-5-acetate. 2-Carboxy-2,5-dihydro-5-oxofuran-2-acetate <=> 2-Oxo-2,3-dihydrofuran-5-acetate + CO2 (R03470, EC 4.1.1.44). Catalysed by 4-carboxymuconolactone decarboxylase: JCM16777_1142.
  D-Allose 6-phosphate <=> D-Allulose 6-phosphate (R09030, EC 5.3.1.6). Catalysed by ribose 5-phosphate isomerase B: JCM16777_0803, rpiB2.
  2,3,4,5-Tetrahydrodipicolinate <=> (2S,4S)-4-Hydroxy-2,3,4,5-tetrahydrodipicolinate. 2,3,4,5-Tetrahydrodipicolinate + NAD+ + H2O <=> (2S,4S)-4-Hydroxy-2,3,4,5-tetrahydrodipicolinate + NADH + H+ (R04198, EC 1.17.1.8). Catalysed by 4-hydroxy-tetrahydrodipicolinate reductase: dapB (JCM16777_1641).
  2,3,4,5-Tetrahydrodipicolinate <=> (2S,4S)-4-Hydroxy-2,3,4,5-tetrahydrodipicolinate. 2,3,4,5-Tetrahydrodipicolinate + NADP+ + H2O <=> (2S,4S)-4-Hydroxy-2,3,4,5-tetrahydrodipicolinate + NADPH + H+ (R04199, EC 1.17.1.8). Catalysed by 4-hydroxy-tetrahydrodipicolinate reductase: dapB.
  N-Succinyl-LL-2,6-diaminoheptanedioate <=> N-Succinyl-2-L-amino-6-oxoheptanedioate. N-Succinyl-LL-2,6-diaminoheptanedioate + 2-Oxoglutarate <=> N-Succinyl-2-L-amino-6-oxoheptanedioate + L-Glutamate (R04475, EC 2.6.1.17). Catalysed by acetylornithine/N-succinyldiaminopimelate aminotransferase: JCM16777_0625.
  trans-3-Chloro-2-propene-1-ol <=> trans-3-Chloroallyl aldehyde. trans-3-Chloro-2-propene-1-ol + NAD+ <=> trans-3-Chloroallyl aldehyde + NADH + H+ (R05233, EC 1.1.1.1). Catalysed by acetaldehyde dehydrogenase / alcohol dehydrogenase: JCM16777_1767; alcohol dehydrogenase, propanol-preferring: JCM16777_0583.
  cis-3-Chloro-2-propene-1-ol <=> cis-3-Chloroallyl aldehyde. cis-3-Chloro-2-propene-1-ol + NAD+ <=> cis-3-Chloroallyl aldehyde + NADH + H+ (R05234, EC 1.1.1.1). Catalysed by acetaldehyde dehydrogenase / alcohol dehydrogenase: JCM16777_1767; alcohol dehydrogenase, propanol-preferring: JCM16777_0583.
  1-Hydroxymethylnaphthalene <=> 1-Naphthaldehyde. 1-Hydroxymethylnaphthalene + NAD+ <=> 1-Naphthaldehyde + NADH + H+ (R06917, EC 1.1.1.1). Catalysed by acetaldehyde dehydrogenase / alcohol dehydrogenase: JCM16777_1767; alcohol dehydrogenase, propanol-preferring: JCM16777_0583.
  (2-Naphthyl)methanol <=> 2-Naphthaldehyde. (2-Naphthyl)methanol + NAD+ <=> 2-Naphthaldehyde + NADH + H+ (R06927, EC 1.1.1.1). Catalysed by acetaldehyde dehydrogenase / alcohol dehydrogenase: JCM16777_1767; alcohol dehydrogenase, propanol-preferring: JCM16777_0583.

Name of this pathway: Microbial metabolism in diverse environments - Leptotrichia wadei
KEGG pathway lwd01120
Class: Pathway map

## Modules complete in this genome
  Pentose phosphate pathway, non-oxidative phase, fructose-6P => ribose-5P (M00007)
  Phosphate acetyltransferase-acetate kinase pathway, acetyl-CoA => acetate (M00579)

## Related pathways
  Glycolysis / Gluconeogenesis; Citrate cycle (TCA cycle); Pentose phosphate pathway; Fructose and mannose metabolism; Ascorbate and aldarate metabolism; Purine metabolism; Glycine, serine and threonine metabolism; Lysine biosynthesis; Tyrosine metabolism; Phenylalanine metabolism; Benzoate degradation; Inositol phosphate metabolism; Pyruvate metabolism; Chloroalkane and chloroalkene degradation; Naphthalene degradation; Glyoxylate and dicarboxylate metabolism; Methane metabolism; Carbon fixation by Calvin cycle; Other carbon fixation pathways; Vitamin B6 metabolism; Nicotinate and nicotinamide metabolism; Limonene degradation; Nitrogen metabolism; Sulfur metabolism
